Drug metabolism in Salmonella enterica subsp enterica serovar Enteritidis str 81 2625
Subsystem of AGORA2 Salmonella enterica subsp enterica serovar Enteritidis str 81 2625, a genome-scale metabolic model of Salmonella enterica subsp enterica serovar Enteritidis str 81 2625, version 2.01. It holds 11 reactions and 2 genes.

1. 5-aminosalicylic acid acetylation
   5-Aminosalicylic Acid (Mesalamine) + Acetyl-CoA => N-Acetyl-5-Aminosalicylic Acid + Coenzyme A  (cytosol)
   Genes: 1079475.3.1992_48.peg

2. Chloramphenicol Microbiota nitroreduction, periplasmatic
   Chloramphenicol [periplasm] + proton [cytosol] + Nicotinamide adenine dinucleotide phosphate - reduced [cytosol] <=> Water [cytosol] + Nicotinamide adenine dinucleotide phosphate [cytosol] + Nitrosochloramphenicol [periplasm]

3. Cytochrome Cbb3 oxidase (Ubiquinol), periplasmatic
   4 proton [cytosol] + 0.5 O2 [cytosol] + Ubiquinol-8 [cytosol] => Water [cytosol] + 4 proton [periplasm] + Ubiquinone-8 [cytosol]

4. Clonazepam Microbiota nitroreduction, periplasmatic
   Clonazepam [periplasm] + 3 proton [cytosol] + 3 Nicotinamide adenine dinucleotide phosphate - reduced [cytosol] <=> 7-Aminoclonazepam [periplasm] + 2 Water [cytosol] + 3 Nicotinamide adenine dinucleotide phosphate [cytosol]

5. Cytosine Deaminase (5-Fluorocytosine)
   5-Fluorocytosine + Water + proton => 5-Fluorouracil + Ammonium  (cytosol)
   Genes: 1079475.3.1013.peg

6. H+/K+ Gastric/Non-Gastric P-ATPase And ABC ATPase, periplasmatic, EC 3.6.3.10, 3.6.3.12
   ATP [cytosol] + Water [cytosol] + potassium [periplasm] => ADP [cytosol] + proton [periplasm] + potassium [cytosol] + hydrogenphosphate [cytosol]

7. 5-aminosalicylic acid acetylation
   Acetyl-CoA + Isoniazid <=> N-Acetylisoniazid + Coenzyme A  (cytosol)
   Genes: 1079475.3.1992_48.peg

8. Nitrazepam Microbiota nitroreduction, periplasmatic
   3 proton [periplasm] + 3 Nicotinamide adenine dinucleotide phosphate - reduced [cytosol] + Nitrazepam, Benzalin, Neozepam [periplasm] <=> 7-Amino Nitrozepam [periplasm] + 2 Water [periplasm] + 3 Nicotinamide adenine dinucleotide phosphate [cytosol]

9. Selenate reductase (2-demethylmenaquinone), periplasmatic
   2-Demethylmenaquinol 8 [cytosol] + selenate [periplasm] => 2-Demethylmenaquinone 8 [cytosol] + Water [periplasm] + selenite [periplasm]

10. Selenate reductase (Menaquinol), periplasmatic
   Menaquinol 8 [cytosol] + selenate [periplasm] => Water [periplasm] + Menaquinone 8 [cytosol] + selenite [periplasm]

11. NAD(P) transhydrogenase, periplasmatic, EC 1.6.1.1
   2 proton [periplasm] + Nicotinamide adenine dinucleotide - reduced [cytosol] + Nicotinamide adenine dinucleotide phosphate [cytosol] => 2 proton [cytosol] + Nicotinamide adenine dinucleotide [cytosol] + Nicotinamide adenine dinucleotide phosphate - reduced [cytosol]